Exchange/demand reaction in Clostridium sp. SS2/1
Subsystem of MegaModel for ASV00190;seqs=154591;samples=417 from 1 members (ModelSEED/MicrobiomeNotebooks), a genome-scale metabolic model of Clostridium sp. SS2/1. It holds 134 reactions and 116 genes.
The model file names no subsystems; reactions are grouped by the subsystem or pathway that their identifiers have in BiGG, VMH, KEGG or MetaCyc, so a group may be only a fragment of its pathway.

1. Demand for ATP, Cytosolic
   ATP + H2O -> ADP + H+ + phosphate  (cytosol)
   MetaNetX MNXR892

2. DNA replication
   -> DNA replication  (cytosol)
   Genes: (411484.7.peg.1089 and 411484.7.peg.1093 and 411484.7.peg.1331 and 411484.7.peg.1573) or 411484.7.peg.1148 or (411484.7.peg.1274 and 411484.7.peg.1381 and 411484.7.peg.1382 and 411484.7.peg.1554 and 411484.7.peg.1718 and 411484.7.peg.1719 and 411484.7.peg.1722 and 411484.7.peg.1723 and 411484.7.peg.1776 and 411484.7.peg.2407) or 411484.7.peg.1477 or 411484.7.peg.1574 or (411484.7.peg.1660 and 411484.7.peg.2333) or 411484.7.peg.1872 or (411484.7.peg.2440 and 411484.7.peg.46 and 411484.7.peg.645) or 411484.7.peg.2654 or 411484.7.peg.2819 or 411484.7.peg.400 or 411484.7.peg.453

3. Protein biosynthesis
   -> Protein biosynthesis  (cytosol)
   Genes: (411484.7.peg.1030 and 411484.7.peg.1088 and 411484.7.peg.1090 and 411484.7.peg.1092 and 411484.7.peg.1125 and 411484.7.peg.1332 and 411484.7.peg.1399 and 411484.7.peg.165 and 411484.7.peg.1659 and 411484.7.peg.1686 and 411484.7.peg.1724 and 411484.7.peg.1733 and 411484.7.peg.1737 and 411484.7.peg.1911 and 411484.7.peg.1986 and 411484.7.peg.1987 and 411484.7.peg.2081 and 411484.7.peg.2082 and 411484.7.peg.2088 and 411484.7.peg.2090 and 411484.7.peg.2091 and 411484.7.peg.2092 and 411484.7.peg.2093 and 411484.7.peg.2098 and 411484.7.peg.2099 and 411484.7.peg.2100 and 411484.7.peg.2101 and 411484.7.peg.2102 and 411484.7.peg.2103 and 411484.7.peg.2104 and 411484.7.peg.2105 and 411484.7.peg.2106 and 411484.7.peg.2107 and 411484.7.peg.2108 and 411484.7.peg.2109 and 411484.7.peg.2110 and 411484.7.peg.2111 and 411484.7.peg.2112 and 411484.7.peg.2113 and 411484.7.peg.2114 and 411484.7.peg.2115 and 411484.7.peg.2116 and 411484.7.peg.2117 and 411484.7.peg.2118 and 411484.7.peg.2141 and 411484.7.peg.2181 and 411484.7.peg.2303 and 411484.7.peg.2380 and 411484.7.peg.2412 and 411484.7.peg.2454 and 411484.7.peg.2495 and 411484.7.peg.2499 and 411484.7.peg.2500 and 411484.7.peg.2501 and 411484.7.peg.2511 and 411484.7.peg.2512 and 411484.7.peg.2821 and 411484.7.peg.2836 and 411484.7.peg.2837 and 411484.7.peg.2838 and 411484.7.peg.320 and 411484.7.peg.353 and 411484.7.peg.37 and 411484.7.peg.451 and 411484.7.peg.475 and 411484.7.peg.476 and 411484.7.peg.576 and 411484.7.peg.578 and 411484.7.peg.595 and 411484.7.peg.607 and 411484.7.peg.648 and 411484.7.peg.662 and 411484.7.peg.757 and 411484.7.peg.758 and 411484.7.peg.789) or (411484.7.peg.1030 and 411484.7.peg.1088 and 411484.7.peg.1090 and 411484.7.peg.1092 and 411484.7.peg.1125 and 411484.7.peg.1332 and 411484.7.peg.1399 and 411484.7.peg.165 and 411484.7.peg.1659 and 411484.7.peg.1686 and 411484.7.peg.1724 and 411484.7.peg.1733 and 411484.7.peg.1737 and 411484.7.peg.1911 and 411484.7.peg.1986 and 411484.7.peg.1987 and 411484.7.peg.2081 and 411484.7.peg.2082 and 411484.7.peg.2088 and 411484.7.peg.2090 and 411484.7.peg.2091 and 411484.7.peg.2092 and 411484.7.peg.2093 and 411484.7.peg.2098 and 411484.7.peg.2099 and 411484.7.peg.2100 and 411484.7.peg.2101 and 411484.7.peg.2102 and 411484.7.peg.2103 and 411484.7.peg.2104 and 411484.7.peg.2105 and 411484.7.peg.2106 and 411484.7.peg.2107 and 411484.7.peg.2108 and 411484.7.peg.2109 and 411484.7.peg.2110 and 411484.7.peg.2111 and 411484.7.peg.2112 and 411484.7.peg.2113 and 411484.7.peg.2114 and 411484.7.peg.2115 and 411484.7.peg.2116 and 411484.7.peg.2117 and 411484.7.peg.2118 and 411484.7.peg.2141 and 411484.7.peg.2303 and 411484.7.peg.2380 and 411484.7.peg.2412 and 411484.7.peg.2454 and 411484.7.peg.2495 and 411484.7.peg.2499 and 411484.7.peg.2500 and 411484.7.peg.2501 and 411484.7.peg.2511 and 411484.7.peg.2512 and 411484.7.peg.2821 and 411484.7.peg.2836 and 411484.7.peg.2837 and 411484.7.peg.2838 and 411484.7.peg.2872 and 411484.7.peg.320 and 411484.7.peg.353 and 411484.7.peg.37 and 411484.7.peg.451 and 411484.7.peg.475 and 411484.7.peg.476 and 411484.7.peg.576 and 411484.7.peg.578 and 411484.7.peg.595 and 411484.7.peg.607 and 411484.7.peg.648 and 411484.7.peg.662 and 411484.7.peg.757 and 411484.7.peg.758 and 411484.7.peg.789) or (411484.7.peg.1030 and 411484.7.peg.1088 and 411484.7.peg.1090 and 411484.7.peg.1092 and 411484.7.peg.1125 and 411484.7.peg.1332 and 411484.7.peg.1399 and 411484.7.peg.165 and 411484.7.peg.1659 and 411484.7.peg.1686 and 411484.7.peg.1724 and 411484.7.peg.1733 and 411484.7.peg.1737 and 411484.7.peg.1911 and 411484.7.peg.1986 and 411484.7.peg.1987 and 411484.7.peg.2081 and 411484.7.peg.2082 and 411484.7.peg.2088 and 411484.7.peg.2090 and 411484.7.peg.2091 and 411484.7.peg.2092 and 411484.7.peg.2093 and 411484.7.peg.2098 and 411484.7.peg.2099 and 411484.7.peg.2100 and 411484.7.peg.2101 and 411484.7.peg.2102 and 411484.7.peg.2103 and 411484.7.peg.2104 and 411484.7.peg.2105 and 411484.7.peg.2106 and 411484.7.peg.2107 and 411484.7.peg.2108 and 411484.7.peg.2109 and 411484.7.peg.2110 and 411484.7.peg.2111 and 411484.7.peg.2112 and 411484.7.peg.2113 and 411484.7.peg.2114 and 411484.7.peg.2115 and 411484.7.peg.2116 and 411484.7.peg.2117 and 411484.7.peg.2118 and 411484.7.peg.2141 and 411484.7.peg.2303 and 411484.7.peg.2380 and 411484.7.peg.2412 and 411484.7.peg.2454 and 411484.7.peg.2495 and 411484.7.peg.2499 and 411484.7.peg.2500 and 411484.7.peg.2501 and 411484.7.peg.2511 and 411484.7.peg.2512 and 411484.7.peg.2821 and 411484.7.peg.2836 and 411484.7.peg.2837 and 411484.7.peg.2838 and 411484.7.peg.318 and 411484.7.peg.320 and 411484.7.peg.353 and 411484.7.peg.37 and 411484.7.peg.451 and 411484.7.peg.475 and 411484.7.peg.476 and 411484.7.peg.576 and 411484.7.peg.578 and 411484.7.peg.595 and 411484.7.peg.607 and 411484.7.peg.648 and 411484.7.peg.662 and 411484.7.peg.757 and 411484.7.peg.758 and 411484.7.peg.789)

4. RNA transcription
   -> RNA transcription  (cytosol)
   Genes: 411484.7.peg.1031 and 411484.7.peg.1552 and 411484.7.peg.1695 and 411484.7.peg.1725 and 411484.7.peg.1771 and 411484.7.peg.2089 and 411484.7.peg.2301 and 411484.7.peg.2330 and 411484.7.peg.2334 and 411484.7.peg.2509 and 411484.7.peg.2510 and 411484.7.peg.646

Boundary reactions, cytosol, leaves the system: 4-Hydroxy-benzyl alcohol; Hydroquinone; Sodium; Biotin; 5-Deoxyadenosine; teichuronic acid (GlcA + GalNac, 45 repeating unit); [ThiS protein].

Boundary reactions, extracellular space, both ways: 12-Dehydrocholate; 4-Amino-5-hydroxymethyl-2-methylpyrimidine; 5-Fluorouracil; 7-Aminoclonazepam; chenodeoxycholate; Acetate; Acetaldehyde; N-acetyl-D-glucosamine; Adenosylcobalamin; L-alanyl-L-aspartate; L-alanyl-L-glutamine; L-alanyl-L-glutamate; L-alanylglycine; L-alanyl-L-histidine; L-alanyl-L-leucine; L-alanyl-L-threonine; 7-Amino Nitrozepam; Arbutin; arsenite; arsenate; (R)-3-hydroxybutyrate; Biotin; Butyrate; calcium(2+); Cadmium; cellobiose; L-cysteinylglycine; Chloramphenicol; Cholate; Chloride; Carbon dioxide; Co2+; chromate; Cu2+; Clonazepam; Gemcitabine; 2,2-Difluorodeoxyuridine; glycochenodeoxycholate; 5,6-Dihydro-5-fluorouracil; 2-deoxy-D-ribose; Ethanol; Fe2+; Fe3+; Folate; Formate; D-Fructose; D-Galactose; galactitol; glycocholate; D-glucose; L-glutamine; L-glutamate; Glycine; Glycyl-L-asparagine; Glycyl-L-aspartate; Glycerol; Gly-Cys; Glycyl-L-glutamine; Glycyl-L-glutamate; Glycylleucine; Glycyl-L-methionine; Glycylphenylalanine; Glycylproline; Glycyl-L-tyrosine; proton; Water; Hg2+; Hypoxanthine; L-isoleucine; potassium; D-lactate; L-lactate; Lactulose; L-leucine; L-lysine; Maltose; Maltohexaose; maltotriose; D-Mannose; Melibiose; D-Methionine; L-methionine; L-methionyl-L-alanine; L-Methionine Sulfoxide; magnesium; Mn2+; D-Mannitol; Menaquinone 8; Sodium; Nitrosochloramphenicol; Ammonium; Nitrazepam, Benzalin, Neozepam; O2; Lead; p-Cresol; L-phenylalanine; hydrogenphosphate; (R)-Pantothenate; L-proline; Putrescine; Pyridoxamine; Pyridoxal; Pyridoxine; D-ribose; Riboflavin; Salicin; D-glucitol; L-serine; sulfate; Spermidine; Succinate; Sucrose; Taurine; taurocholate; taurochenodeoxycholate; thiosulfate(2-); L-valine; aldehydo-D-xylose; Zinc.

Boundary reactions, cytosol, both ways: Produced biomass; Peptidoglycan polymer (n-1 subunits); Sulfur; Thiocarboxy-[ThiS protein].

Genes: 411484.7.peg.1089, 411484.7.peg.1093, 411484.7.peg.1331, 411484.7.peg.1573, 411484.7.peg.1148, 411484.7.peg.1274, 411484.7.peg.1381, 411484.7.peg.1382, 411484.7.peg.1554, 411484.7.peg.1718, 411484.7.peg.1719, 411484.7.peg.1722, 411484.7.peg.1723, 411484.7.peg.1776, 411484.7.peg.2407, 411484.7.peg.1477, 411484.7.peg.1574, 411484.7.peg.1660, 411484.7.peg.2333, 411484.7.peg.1872, 411484.7.peg.2440, 411484.7.peg.46, 411484.7.peg.645, 411484.7.peg.2654, 411484.7.peg.2819, 411484.7.peg.400, 411484.7.peg.453, 411484.7.peg.1030, 411484.7.peg.1088, 411484.7.peg.1090, 411484.7.peg.1092, 411484.7.peg.1125, 411484.7.peg.1332, 411484.7.peg.1399, 411484.7.peg.165, 411484.7.peg.1659, 411484.7.peg.1686, 411484.7.peg.1724, 411484.7.peg.1733, 411484.7.peg.1737, 411484.7.peg.1911, 411484.7.peg.1986, 411484.7.peg.1987, 411484.7.peg.2081, 411484.7.peg.2082, 411484.7.peg.2088, 411484.7.peg.2090, 411484.7.peg.2091, 411484.7.peg.2092, 411484.7.peg.2093, 411484.7.peg.2098, 411484.7.peg.2099, 411484.7.peg.2100, 411484.7.peg.2101, 411484.7.peg.2102, 411484.7.peg.2103, 411484.7.peg.2104, 411484.7.peg.2105, 411484.7.peg.2106, 411484.7.peg.2107, 411484.7.peg.2108, 411484.7.peg.2109, 411484.7.peg.2110, 411484.7.peg.2111, 411484.7.peg.2112, 411484.7.peg.2113, 411484.7.peg.2114, 411484.7.peg.2115, 411484.7.peg.2116, 411484.7.peg.2117, 411484.7.peg.2118, 411484.7.peg.2141, 411484.7.peg.2181, 411484.7.peg.2303, 411484.7.peg.2380, 411484.7.peg.2412, 411484.7.peg.2454, 411484.7.peg.2495, 411484.7.peg.2499, 411484.7.peg.2500, 411484.7.peg.2501, 411484.7.peg.2511, 411484.7.peg.2512, 411484.7.peg.2821, 411484.7.peg.2836, 411484.7.peg.2837, 411484.7.peg.2838, 411484.7.peg.320, 411484.7.peg.353, 411484.7.peg.37, 411484.7.peg.451, 411484.7.peg.475, 411484.7.peg.476, 411484.7.peg.576, 411484.7.peg.578, 411484.7.peg.595, 411484.7.peg.607, 411484.7.peg.648, 411484.7.peg.662, 411484.7.peg.757, 411484.7.peg.758, 411484.7.peg.789, 411484.7.peg.2872, 411484.7.peg.318, 411484.7.peg.1031, 411484.7.peg.1552, 411484.7.peg.1695, 411484.7.peg.1725, 411484.7.peg.1771, 411484.7.peg.2089, 411484.7.peg.2301, 411484.7.peg.2330, 411484.7.peg.2334, 411484.7.peg.2509, 411484.7.peg.2510, 411484.7.peg.646